One subsystem of oxidative_stress_state (tracykuper/mimics), a genome-scale metabolic model of Pseudomonas aeruginosa UCBPP-PA14: 5 reactions and 11 genes.

- L-Threonine → Glycine + Acetaldehyde in the default. THRA (EC 4.1.2.5), encoded by PA14_52610 or ltaA. Rhea 19625, 19626; KEGG R00751; MetaNetX MNXR5055. No major changes
- Glycine + H+ + Lipoylprotein ⇌ CO2 + S-Aminomethyldihydrolipoylprotein in the default. Glycine-cleavage complex (EC 1.4.4.2), encoded by gcvP2 or gcvP1. KEGG R03425; MetaNetX MNXR55549. *JAB 07/16/14 - corrected subsystem assignment ;PY 06/11/14 Changed rightarrow to leqrightarrow * JCT 04/24/14 - added to replace the glycine cleavage system (rxn00908)
- Tetrahydrofolate + S-Aminomethyldihydrolipoylprotein ⇌ NH3 + 5-10-Methylenetetrahydrofolate + Dihydrolipolprotein in the default. aminomethyltransferase (EC 2.1.2.10), encoded by gcvT2 or gcvT1. KEGG R04125. *JAB 07/16/14 - corrected subsystem assignment ;PY 06/11/14 Changed rightarrow to leqrightarrow * JCT 04/24/14 - added to replace the glycine cleavage system (rxn00908)
- H2O + Glycine + 5-10-Methylenetetrahydrofolate ⇌ L-Serine + Tetrahydrofolate in the default. Glycine hydroxymethyltransferase, reversible (EC 2.1.2.1), encoded by glyA1 or glyA2 or glyA. Rhea 15481, 15482; KEGG R00945; MetaNetX MNXR2619.
- L-Serine ⇌ NH3 + Pyruvate in the default. L-serine ammonia-lyase (EC 4.2.1.13, 4.3.1.15, 4.3.1.17, 4.3.1.19), encoded by sdaA or sdaB. Rhea 19169, 19170; KEGG R00220; MetaNetX MNXR4812. *JAB 01/18/14 - changed to reversible on comparison with J2315 model for peptidoglycan synthesis

Genes: gcvT2, gcvT1, sdaA, sdaB, gcvP2, gcvP1, glyA1, glyA2, glyA, PA14_52610, ltaA

Subsystem: Glycine, serine and threonine metabolism